L-arabinose degradation I in Odoribacter splanchnicus DSM 20712
Subsystem of Generated by homology with MetaCyc database (JunGeng/Microbiota-D3), a genome-scale metabolic model of Odoribacter splanchnicus DSM 20712. It holds 3 reactions and 3 genes.

1. L-arabinose isomerase (ARABISOM-RXN), EC 5.3.1.4
   L-Arabinose <=> L-ribulose  (system)
   Genes: WP_095074630.1

2. ribulokinase (RXN0-5116), EC 2.7.1.16
   ATP + L-ribulose => ADP + L-ribulose 5-phosphate + H+  (system)
   Genes: CKW01_RS00185

3. L-ribulose-5-phosphate 4-epimerase (RIBULPEPIM-RXN), EC 5.1.3.4
   L-ribulose 5-phosphate <=> D-xylulose 5-phosphate  (system)
   Genes: CKW01_RS00175

Genes: CKW01_RS00185, WP_095074630.1, CKW01_RS00175